SRR22360819_bin.20 (ParkinsonLab/Chicken_microbiome): glucose and glucose-1-phosphate degradation
Organism: an organism or community that the file does not name
3 reactions and 1 gene.

- D-Glucose + ATP -> H+ + ADP + D-glucose-6-phosphate in the cytosol. ATP:D-glucose 6-phosphotransferase (EC 2.7.1.1, 2.7.1.2), encoded by k141_127222_3877_4677.
- beta-D-Glucose + ATP -> H+ + ADP + beta-D-Glucose 6-phosphate in the cytosol. ATP:beta-D-glucose 6-phosphotransferase (EC 2.7.1.1, 2.7.1.2), encoded by k141_127222_3877_4677.
- ATP + ALPHA-D-GLUCOSE -> H+ + ADP + 6-O-phosphonato-alpha-D-glucopyranose in the cytosol. ATP:alpha-D-glucose 6-phosphotransferase (EC 2.7.1.1, 2.7.1.2), encoded by k141_127222_3877_4677.